One subsystem of M_acetivorans_iMB745 (ankueken/SCC), a genome-scale metabolic model of Methanosarcina acetivorans C2A: 8 reactions and 14 genes.
The model file names no subsystems; reactions are grouped by the subsystem or pathway that their identifiers have in BiGG, VMH, KEGG or MetaCyc, so a group may be only a fragment of its pathway.

reaction | equation | compartment | EC | gene rule | PMID
ALCD20y | 2ppoh + nadp ⇌ acetone + h + nadph | cytoplasm | 1.1.1.80 | MA_RS02120 or MA_RS09910 | -
HSPMS | 2 ptrc → hspmd + nh4 | cytoplasm | 2.5.1.44 | MA_RS08495 | -
Inositol 2-dehydrogenase | inost + nad → 2ins + h + nadh | cytoplasm | 1.1.1.18 | MA_RS23230 | -
Ribulose-bisphosphate carboxylase | co2 + h2o + rb15bp ⇌ 2 3pg + 2 h | cytoplasm | 4.1.1.39 | rbcL | -
POR2 | accoa + co2 + 2 fdred + h ⇌ coa + 2 fdox + pyr | cytoplasm | - | porA and (porB or MA_RS12490) and porD and MA_RS00175 | -
POR3 | co2 + 2 fdred + h + ppcoa ⇌ 2obut + coa + 2 fdox | cytoplasm | - | (porA and (porB or MA_RS12490) and porD and MA_RS00175) or (MA_RS15250 and vorB and MA_RS15260) | -
VOR | 3mob + coa + 2 fdox ⇌ co2 + 2 fdred + h + ibcoa | cytoplasm | - | MA_RS15250 and vorB and MA_RS15260 | -
Pyruvate,phosphate dikinase. | atp + pi + pyr → amp + h + pep + ppi | cytoplasm | 2.7.9.1 | ppdK | -

Genes: MA_RS02120, MA_RS09910, MA_RS08495, MA_RS23230, porA, porB, MA_RS12490, porD, MA_RS00175, MA_RS15250, vorB, MA_RS15260, ppdK, rbcL

Subsystem: Central Metabolism